A KEGG organism pathway
Organism: Alcaligenes faecalis JQ135 (Prokaryotes > Bacteria > Betaproteobacteria > Alcaligenes)
Projected from a reference pathway through KEGG orthologs, so not all of it need apply to this organism.

Reaction sequence 1 (genes listed for only part of it):
(1) Pyruvate => (R)-2-Methylmalate. Reaction R07399. No gene is listed for this step.
(2) (R)-2-Methylmalate <=> 2-Methylmaleate. (R)-2-Methylmalate <=> 2-Methylmaleate + H2O (R03896, EC 4.2.1.35). Catalysed by 3-isopropylmalate/(R)-2-methylmalate dehydratase large subunit: leuC (AFA_00775), leuC (AFA_10820); 3-isopropylmalate/(R)-2-methylmalate dehydratase small subunit: leuD (AFA_00770), leuD (AFA_10815).
(3) 2-Methylmaleate <=> D-erythro-3-Methylmalate. 2-Methylmaleate + H2O <=> D-erythro-3-Methylmalate (R03898, EC 4.2.1.35). Catalysed by 3-isopropylmalate/(R)-2-methylmalate dehydratase large subunit: leuC; 3-isopropylmalate/(R)-2-methylmalate dehydratase small subunit: leuD.
(4) D-erythro-3-Methylmalate <=> 2-Oxobutanoate. 2-Oxobutanoate + CO2 + NADH + H+ <=> D-erythro-3-Methylmalate + NAD+ (R00994, EC 1.1.1.85). Catalysed by 3-isopropylmalate dehydrogenase: leuB (AFA_10810).

Further reactions:
Pyruvate => Parapyruvate. Parapyruvate <=> 2 Pyruvate (R00008, EC 4.1.3.17). Catalysed by 4-hydroxy-4-methyl-2-oxoglutarate aldolase: ligK (AFA_05530).
Pyruvate => (S)-2-Acetolactate. (S)-2-Acetolactate + CO2 <=> 2 Pyruvate (R00226, EC 2.2.1.6). Catalysed by acetolactate synthase I/II/III large subunit: ilvB (AFA_00615), ilvB (AFA_13500); acetolactate synthase I/III small subunit: AFA_13495.
Itaconate <=> Itaconyl-CoA. ATP + Itaconate + CoA <=> ADP + Orthophosphate + Itaconyl-CoA (R02404, EC 6.2.1.5). Catalysed by succinyl-CoA synthetase alpha subunit: AFA_10990; succinyl-CoA synthetase beta subunit: AFA_10995.

Name of this pathway: C5-Branched dibasic acid metabolism - Alcaligenes faecalis JQ135
KEGG pathway afq00660
Class: Metabolism > Carbohydrate metabolism
